superpathway of chorismate metabolism in Lactiplantibacillus plantarum
Subsystem of Lactobacillus plantarum strain JBE245 (Tjmoutinho/Lactobacillus), a genome-scale metabolic model of Lactiplantibacillus plantarum. It holds 3 reactions and 2 genes.
The model file names no subsystems; reactions are grouped by the subsystem or pathway that their identifiers have in BiGG, VMH, KEGG or MetaCyc, so a group may be only a fragment of its pathway.

1. GTP 7,8-8,9-dihydrolase (rxn00299_c), EC 3.5.4.16
   H2O + GTP => Formate + H+ + 7,8-Dihydroneopterin 3'-triphosphate  (cytosol)
   Genes: 1590_._192_._peg_._2851 or 1590_._192_._peg_._2877

2. 1,4-dihydroxy-2-naphthoate octaprenyltransferase (rxn08333_c), EC 2.5.1.74
   1-4-Dihydroxy-2-naphthoate + Farnesylfarnesylgeraniol => CO2 + PPi + 2-Demethylmenaquinol 8  (cytosol)

3. S-adenosylmethione:2-demthylmenaquinole methyltransferase (menaquinone 8) (rxn08130_c), EC 2.1.1.163
   S-Adenosyl-L-methionine + 2-Demethylmenaquinol 8 => S-Adenosyl-homocysteine + H+ + Menaquinol 8  (cytosol)

Genes: 1590_._192_._peg_._2851, 1590_._192_._peg_._2877